Penicillin and cephalosporin biosynthesis in Campylobacter jejuni (strain RM1221)
Subsystem of Path2Models BMID000000141950, a genome-scale metabolic model of Campylobacter jejuni (strain RM1221). It holds 1 reaction and 1 gene.
The model assigns no subsystems; reactions are grouped by the KEGG pathway of their KEGG reaction, so a group may be only a fragment of its pathway. Arrows are two-way because the pipeline did not curate directions.

- H2O + penicillin <-> penicilloic acid in the intracellular. Penicillin hydrolase (EC 3.5.2.6), encoded by CJE0344. KEGG R06363.